A KEGG organism pathway
Organism: Qingshengfaniella alkalisoli (Prokaryotes > Bacteria > Alphaproteobacteria > Qingshengfaniella)
Genes are placed on KEGG's reference pathway by orthology. The organism may not use every step.
Only part of this genome's gene assignments is listed here.

## Reaction sequence 1 (genes listed for only part of it)
(1) D-Fructose 6-phosphate => D-Glucosamine 6-phosphate. L-Glutamine + D-Fructose 6-phosphate <=> L-Glutamate + D-Glucosamine 6-phosphate (R00768, EC 2.6.1.16). Catalysed by glutamine---fructose-6-phosphate transaminase (isomerizing): glmS (FPZ52_14780), FPZ52_17835.
(2) D-Glucosamine 6-phosphate => alpha-D-Glucosamine 1-phosphate. Reaction R02060.
(3) alpha-D-Glucosamine 1-phosphate => N-Acetyl-alpha-D-glucosamine 1-phosphate. Acetyl-CoA + alpha-D-Glucosamine 1-phosphate <=> CoA + N-Acetyl-alpha-D-glucosamine 1-phosphate (R05332, EC 2.3.1.157). Catalysed by bifunctional UDP-N-acetylglucosamine pyrophosphorylase / glucosamine-1-phosphate N-acetyltransferase: glmU (FPZ52_14785).
(4) N-Acetyl-alpha-D-glucosamine 1-phosphate => UDP-N-acetyl-alpha-D-glucosamine. UTP + N-Acetyl-alpha-D-glucosamine 1-phosphate <=> Diphosphate + UDP-N-acetyl-alpha-D-glucosamine (R00416, EC 2.7.7.23). Catalysed by bifunctional UDP-N-acetylglucosamine pyrophosphorylase / glucosamine-1-phosphate N-acetyltransferase: glmU.
(5) UDP-N-acetyl-alpha-D-glucosamine => UDP-N-acetyl-3-(1-carboxyvinyl)-D-glucosamine. Reaction R00660.
(6) UDP-N-acetyl-3-(1-carboxyvinyl)-D-glucosamine => UDP-N-acetylmuramate. UDP-N-acetylmuramate + NAD+ <=> UDP-N-acetyl-3-(1-carboxyvinyl)-D-glucosamine + NADH + H+ (R03191, EC 1.3.1.98). Catalysed by UDP-N-acetylmuramate dehydrogenase: murB (FPZ52_07295), murB (FPZ52_13925). Alternatively: UDP-N-acetylmuramate + NADP+ <=> UDP-N-acetyl-3-(1-carboxyvinyl)-D-glucosamine + NADPH + H+ (R03192, EC 1.3.1.98). Catalysed by UDP-N-acetylmuramate dehydrogenase: murB.

## Reaction sequence 2
(1) D-Glucose 1-phosphate => dTDP-glucose. dTTP + D-Glucose 1-phosphate <=> Diphosphate + dTDP-glucose (R02328, EC 2.7.7.24). Catalysed by glucose-1-phosphate thymidylyltransferase: rfbA (FPZ52_10870).
(2) dTDP-glucose => dTDP-4-oxo-6-deoxy-D-glucose. dTDP-glucose <=> dTDP-4-oxo-6-deoxy-D-glucose + H2O (R06513, EC 4.2.1.46). Catalysed by dTDP-glucose 4,6-dehydratase: rfbB (FPZ52_10880).
(3) dTDP-4-oxo-6-deoxy-D-glucose <=> dTDP-4-dehydro-beta-L-rhamnose (R06514, EC 5.1.3.13). Catalysed by dTDP-4-dehydrorhamnose 3,5-epimerase: rfbC (FPZ52_10885), rfbC (FPZ52_12235).
(4) dTDP-4-dehydro-beta-L-rhamnose => dTDP-L-rhamnose. dTDP-L-rhamnose + NADP+ <=> dTDP-4-dehydro-beta-L-rhamnose + NADPH + H+ (R02777, EC 1.1.1.133). Catalysed by dTDP-4-dehydrorhamnose reductase: rfbD (FPZ52_10875).

## Reaction sequence 3
(1) alpha-D-Glucose => alpha-D-Glucose 6-phosphate. ATP + alpha-D-Glucose <=> ADP + alpha-D-Glucose 6-phosphate (R01786, EC 2.7.1.2). Catalysed by glucokinase: FPZ52_03235.
(2) alpha-D-Glucose 6-phosphate => D-Glucose 1-phosphate. D-Glucose 1-phosphate <=> alpha-D-Glucose 6-phosphate (R00959, EC 5.4.2.2). Catalysed by phosphoglucomutase: FPZ52_01965.
(3) D-Glucose 1-phosphate => UDP-glucose. UTP + D-Glucose 1-phosphate <=> Diphosphate + UDP-glucose (R00289, EC 2.7.7.9). Catalysed by UTP--glucose-1-phosphate uridylyltransferase: galU (FPZ52_17475).

## Reaction sequence 4
(1) D-Fructose 6-phosphate <=> D-Mannose 6-phosphate. D-Mannose 6-phosphate <=> D-Fructose 6-phosphate (R00772, EC 5.3.1.8). Catalysed by mannose-1-phosphate guanylyltransferase / mannose-6-phosphate isomerase: FPZ52_00555.
(2) D-Mannose 6-phosphate <=> D-Mannose 1-phosphate (R01818, EC 5.4.2.8). Catalysed by phosphomannomutase: FPZ52_00570.
(3) D-Mannose 1-phosphate => GDP-mannose. GTP + D-Mannose 1-phosphate <=> Diphosphate + GDP-mannose (R00885, EC 2.7.7.13). Catalysed by mannose-1-phosphate guanylyltransferase / mannose-6-phosphate isomerase: FPZ52_00555.

## Reaction sequence 5
(1) GDP-mannose => GDP-4-dehydro-6-deoxy-D-mannose. GDP-mannose <=> GDP-4-dehydro-6-deoxy-D-mannose + H2O (R00888, EC 4.2.1.47). Catalysed by GDPmannose 4,6-dehydratase: gmd (FPZ52_12190).
(2) GDP-4-dehydro-6-deoxy-D-mannose => GDP-L-fucose. GDP-L-fucose + NADP+ <=> GDP-4-dehydro-6-deoxy-D-mannose + NADPH + H+ (R05692, EC 1.1.1.271). Catalysed by GDP-L-fucose synthase: FPZ52_12185.

## Reaction sequence 6
(1) UDP-glucose => UDP-glucuronate. UDP-glucose + H2O + 2 NAD+ <=> UDP-glucuronate + 2 NADH + 2 H+ (R00286, EC 1.1.1.22). Catalysed by UDPglucose 6-dehydrogenase: FPZ52_00955.
(2) UDP-glucuronate <=> UDP-D-galacturonate (R01385, EC 5.1.3.6). Catalysed by UDP-glucuronate 4-epimerase: FPZ52_18015.

## Reaction sequence 7 (genes listed for only part of it)
(1) 1,6-Anhydro-N-acetyl-beta-muramate => N-Acetylmuramic acid 6-phosphate. ATP + 1,6-Anhydro-N-acetyl-beta-muramate + H2O <=> ADP + N-Acetylmuramic acid 6-phosphate (R12755, EC 2.7.1.170). Catalysed by anhydro-N-acetylmuramic acid kinase: FPZ52_03200.
(2) N-Acetylmuramic acid 6-phosphate => N-Acetylmuramate. Reaction R11785.
(3) N-Acetylmuramate => N-Acetylmuramic acid alpha-1-phosphate. N-Acetylmuramate + ATP <=> N-Acetylmuramic acid alpha-1-phosphate + ADP (R11024, EC 2.7.1.221). Catalysed by N-acetylmuramate 1-kinase: FPZ52_10300.
(4) N-Acetylmuramic acid alpha-1-phosphate => UDP-N-acetylmuramate. N-Acetylmuramic acid alpha-1-phosphate + UTP <=> UDP-N-acetylmuramate + Diphosphate (R11025, EC 2.7.7.99). Catalysed by N-acetyl-alpha-D-muramate 1-phosphate uridylyltransferase: FPZ52_10305.

## Further reactions
  D-Glucose 1-phosphate => CDP-glucose. CTP + D-Glucose 1-phosphate <=> Diphosphate + CDP-glucose (R00956, EC 2.7.7.33). Catalysed by glucose-1-phosphate cytidylyltransferase: FPZ52_12245.
  N-Acetyl-D-glucosamine => N-Acetyl-D-glucosamine 6-phosphate. ATP + N-Acetyl-D-glucosamine <=> ADP + N-Acetyl-D-glucosamine 6-phosphate (R01201, EC 2.7.1.59). Catalysed by N-acetylglucosamine kinase: FPZ52_14445.
  UDP-glucose <=> UDP-alpha-D-galactose (R00291, EC 5.1.3.2). Catalysed by UDP-glucose 4-epimerase: FPZ52_07630, galE (FPZ52_11765).
  alpha-D-Glucose 6-phosphate <=> D-Fructose 6-phosphate (R13199, EC 5.3.1.9). Catalysed by glucose-6-phosphate isomerase: FPZ52_03550.
  UDP-glucose => UDP-6-sulfoquinovose. UDP-glucose + Sulfite <=> UDP-6-sulfoquinovose + H2O (R05775, EC 3.13.1.1). Catalysed by UDP-sulfoquinovose synthase: FPZ52_07640.
  N-Acetyl-D-glucosamine => N-Acetyl-alpha-D-glucosamine 1-phosphate. N-Acetyl-D-glucosamine + ATP <=> N-Acetyl-alpha-D-glucosamine 1-phosphate + ADP (R08968, EC 2.7.1.162, 2.7.1.-). Catalysed by N-acetylmuramate 1-kinase: FPZ52_10300.

The pathway described above: Biosynthesis of nucleotide sugars - Qingshengfaniella alkalisoli
KEGG pathway lit01250
Class: Pathway map

## Modules complete in this genome
  UDP-Glc biosynthesis, Glc => UDP-Glc (M00549)
  dTDP-L-Rha biosynthesis, Glc-1P => dTDP-L-Rha (M00793)
  UDP-GlcNAc biosynthesis, prokaryotes, Fru-6P => UDP-GlcNAc (M00909)
  UDP-MurNAc biosynthesis, Fru-6P => UDP-MurNAc (M00995)
  GDP-L-Fuc biosynthesis, GDP-Man => GDP-L-Fuc (M01016)
  UDP-GlcA/GalA biosynthesis, UDP-Glc => UDP-GlcA => UDP-GalA (M00999)
  GDP-Man biosynthesis, Fru-6P => GDP-Man (M01000)
